One subsystem of P1_G12 (Mvgnu/glyclact), a genome-scale metabolic model of an organism or community that the file does not name: 10 reactions and 9 genes.
The model file names no subsystems; reactions are grouped by the subsystem or pathway that their identifiers have in BiGG, VMH, KEGG or MetaCyc, so a group may be only a fragment of its pathway.

1. Carboxymycobactin transport via ton system  extracellular
   Iron(III) chelated carboxymycobactin T (R=8 carbon, final carbon is carboxyl group) [extracellular space] + H+ [periplasm] => Iron(III) chelated carboxymycobactin T (R=8 carbon, final carbon is carboxyl group) [periplasm] + H+ [cytosol]
   Genes: KJGGLKMO_03051 and KJGGLKMO_03052

2. Carboxymycobactin transport via ABC system  periplasm
   ATP [cytosol] + Iron(III) chelated carboxymycobactin T (R=8 carbon, final carbon is carboxyl group) [periplasm] + H2O [cytosol] => ADP [cytosol] + Iron(III) chelated carboxymycobactin T (R=8 carbon, final carbon is carboxyl group) [cytosol] + H+ [cytosol] + Phosphate [cytosol]
   Genes: KJGGLKMO_03322 and KJGGLKMO_03323 and KJGGLKMO_03324

3. Carboxymycobactin reductase  fadh
   FADH2 + 2 Iron(III) chelated carboxymycobactin T (R=8 carbon, final carbon is carboxyl group) => 2 Carboxymycobactin T (R=8 carbon, final carbon is carboxyl group) + FAD + 2 Fe2+ + 4 H+  (cytosol)

4. Carboxymycobactin secretion  to periplasm
   Carboxymycobactin T (R=8 carbon, final carbon is carboxyl group) [cytosol] + H+ [periplasm] => Carboxymycobactin T (R=8 carbon, final carbon is carboxyl group) [periplasm] + H+ [cytosol]

5. Carboxymycobactin secretion  to extracellular
   Carboxymycobactin T (R=8 carbon, final carbon is carboxyl group) [periplasm] + H+ [periplasm] => Carboxymycobactin T (R=8 carbon, final carbon is carboxyl group) [extracellular space] + H+ [cytosol]

6. Iron transport from ferric dicitrate via ABC system  periplasm
   ATP [cytosol] + Fe(III)dicitrate [periplasm] + H2O [cytosol] => ADP [cytosol] + Fe(III)dicitrate [cytosol] + H+ [cytosol] + Phosphate [cytosol]
   Genes: KJGGLKMO_03322 and KJGGLKMO_03323 and KJGGLKMO_03324

7. Ferrypioverdine  Pputida specific  Ton dependent transport
   Ferrypyoverdine P putida KT2440 specific [extracellular space] + H+ [periplasm] => Ferrypyoverdine P putida KT2440 specific [periplasm] + H+ [cytosol]
   Genes: (KJGGLKMO_03051 and KJGGLKMO_03052) or (KJGGLKMO_01720 and KJGGLKMO_03051 and KJGGLKMO_03052)

8. Ferrypyoverdine  dissociation reduction  Pputida specific
   2 Ferrypyoverdine P putida KT2440 specific + Reduced pyrroloquinoline-quinone <=> 2 Fe2+ + 2 H+ + Pyrroloquinoline-quinone + 2 Pyoverdine P putida specific  (periplasm)

9. Pyoverdine export system
   ATP [cytosol] + H2O [cytosol] + Pyoverdine P putida specific [periplasm] => ADP [cytosol] + H+ [cytosol] + Phosphate [cytosol] + Pyoverdine P putida specific [extracellular space]
   Genes: KJGGLKMO_01309 and KJGGLKMO_01310 and KJGGLKMO_04290

10. Ferripyoverdine complex formation  P putida KT2440 specific
   Iron (Fe3+) + Pyoverdine P putida specific <=> Ferrypyoverdine P putida KT2440 specific  (extracellular space)
   Genes: none (spontaneous)

Subsystem: Iron uptake and metabolism